ec042 (PaulineGHG/aucomana): 2-methyladeninyl adenosylcobamide biosynthesis from adenosylcobinamide-GDP
Organism: an organism or community that the file does not name
3 reactions and 5 genes.

1. Nicotinate-nucleotide--dimethylbenzimidazole phosphoribosyltransferase
   β-nicotinate D-ribonucleotide + 2-methyladenine => nicotinate + 2-methyladenine ribotide phosphate + H+  (cytosol)
   Genes: (EC042_1191) or (EC042_2229) or (EC042_1190)

2. cobalamin synthase
   adenosylcobinamide-GDP + 2-methyladenine ribotide phosphate => Coα-[α-(2-methyladenin-9-yl)]-Coβ-adenosylcobamide 5'-phosphate + GMP + H+  (cytosol)
   Genes: EC042_2230

3. alpha-ribazole phosphatase
   Coα-[α-(2-methyladenin-9-yl)]-Coβ-adenosylcobamide 5'-phosphate + H2O => Coα-[α-(2-methyladenin-7-yl)]-Coβ-adenosylcobamide + phosphate  (cytosol)
   Genes: EC042_0673

Genes: EC042_1191, EC042_2229, EC042_1190, EC042_2230, EC042_0673